# Thiazole Biosynthesis I (SMP0469864)

Organism: Haemophilus influenzae 86-028NP
Category: Metabolite Pathway / Metabolic
Propagated by homology from SMP0002055

## Summary
This pathway demonstrate the biosynthesis of thiazole moiety in E.coli K-12 strain and Salmonella enterica serovar Typhimurium. L-Tyrosine is generated from tyrosine biosynthesis. With S-Adenosylmethionine and NADPH, L-Tyrosine can be catalyzed into four different small molecules: 4-methylcatechol, dehydroglycine, 5'-deoxyadenosine and L-methionine as well as NADP by dehydroglycine synthase (encoded by thiH gene). Meanwhile, 1-deoxyxylulose-5-phosphate synthase (encoded by dxs gene) catalyzes pyruvic acid and D-Glyceraldehyde 3-phosphate into 1-Deoxy-D-xylulose 5-phosphate. The final reaction of the pathway is facilitated by thiazole synthase (encoded by thiG and thiH), which require a thiocarboxy-[ThiS-Protein], 1-deoxy-D-xylulose 5-phosphate and 2-iminoacetate to form 2-((2R,5Z)-2-Carboxy-4-methylthiazol-5(2H)-ylidene)ethyl phosphate for Thiamin Diphosphate Biosynthesis, as well as a ThiS sulfur-carrier protein and water.